# Glyoxylate and dicarboxylate metabolism - Mesomycoplasma hyopneumoniae J
KEGG pathway mhj00630
Organism: Mesomycoplasma hyopneumoniae J (Prokaryotes > Bacteria > Mycoplasmatota > Mesomycoplasma)
The steps and any description are KEGG's general ones. This genome's genes are matched to them by orthology.
Class: Metabolism > Carbohydrate metabolism

Reactions
- Glycine => L-Serine. 5,10-Methylenetetrahydrofolate + Glycine + H2O <=> Tetrahydrofolate + L-Serine (R00945, EC 2.1.2.1). Catalysed by glycine hydroxymethyltransferase: glyA (MHJ_0218).
- Glycine => Ammonia. Glycine + Tetrahydrofolate + NAD+ <=> 5,10-Methylenetetrahydrofolate + Ammonia + CO2 + NADH + H+ (R01221, EC 1.4.1.27). Catalysed by dihydrolipoyl dehydrogenase: pdhD (MHJ_0504), pdhD-1 (MHJ_0572).
